One subsystem of AGORA2 Cutibacterium acnes HL092PA1, a genome-scale metabolic model of Cutibacterium acnes HL092PA1, version 2.01: 30 reactions and 25 genes.

1. 3-methylbutanoyl-CoA:enzyme N6-(dihydrolipoyl)lysine, EC 2.3.1.168
   dihydrolipoamide + Isovaleryl-CoA <-> S-(2-Methylbutanoyl)-dihydrolipoamide + CoA  (cytosol)
   Genes: HMPREF9584_RS07245 or HMPREF9584_RS06035

2. (S)-2-methylbutanoyl-CoA:enzyme N6-(dihydrolipoyl)lysine S-(2-methylbutanoyl)transferase, EC 2.3.1.168
   2-methylbutanoyl-CoA(4-) + dihydrolipoamide <-> S-(2-Methylbutanoyl)-dihydrolipoamide + CoA  (cytosol)
   Genes: HMPREF9584_RS07245 or HMPREF9584_RS06035

3. acyl-CoA dehydrogenase (Isobutiryl-CoA), EC 1.3.8.1
   2 isobutyryl-CoA(4-) + O2 -> 2 2-Methylprop-2-enoyl-CoA + 2 H2O  (cytosol)
   Genes: HMPREF9584_RS07900

4. (2S)-alpha-Leucine 2,3-aminomutase
   L-leucine <-> (3R)-beta-Leucine  (cytosol)
   Genes: HMPREF9584_RS05095 or WP_002515532.1 or HMPREF9584_RS02405 or WP_002526391.1

5. 2-methylpropanoyl-coa[c]:enzyme N6-(dihydrolipoyl)lysine, EC 2.3.1.168
   dihydrolipoamide + isobutyryl-CoA(4-) <-> S-(2-Methylpropanoyl)-dihydrolipoamide + CoA  (cytosol)
   Genes: HMPREF9584_RS06035 or HMPREF9584_RS07245

6. Isoleucine Transaminase, EC 2.6.1.42
   2-Oxoglutarate + L-isoleucine <-> 3-methyl-2-oxopentanoate + L-glutamate  (cytosol)
   Genes: 765086.3.1833_18.peg

7. 2-oxoisovalerate dehydrogenase (acylating; 3-methyl-2-oxopentanoate), EC 1.2.1.25
   3-methyl-2-oxopentanoate + CoA + NAD+ -> 2-methylbutanoyl-CoA(4-) + CO2 + NADH  (cytosol)

8. (S)-2-methylbutanoyl-CoA:oxygen 2,3-oxidoreductase, EC 1.3.8.1
   2 2-methylbutanoyl-CoA(4-) + O2 -> 2 2-methylcrotonoyl-CoA(4-) + 2 H2O  (cytosol)
   Genes: HMPREF9584_RS07900

9. Leucine Transaminase, EC 2.6.1.42, 2.6.1.6, 2.6.1.67
   2-Oxoglutarate + L-leucine <-> 4-methyl-2-oxopentanoate + L-glutamate  (cytosol)
   Genes: 765086.3.1833_18.peg

10. Valine Transaminase, EC 2.6.1.42, 2.6.1.6
   2-Oxoglutarate + L-valine <-> 3-methyl-2-oxobutanoate + L-glutamate  (cytosol)
   Genes: 765086.3.1833_18.peg

11. 3-methyl-2-oxobutanoate synthase, EC 2.3.3.13, 4.1.3.12
   3-Carboxy-3-hydroxy-4-methylpentanoate + CoA + H+ <-> 3-methyl-2-oxobutanoate + Acetyl-CoA + H2O  (cytosol)
   Genes: 765086.3.1386.peg

12. (2R,3S)-3-methylmalate:NAD+ oxidoreductase
   D-erythro-3-Methylmalate + NAD+ -> 2-Oxobutanoate + CO2 + NADH  (cytosol)
   Genes: 765086.3.1835.peg

13. (S)-2-Aceto-2-hydroxybutanoate pyruvate-lyase (carboxylating), EC 2.2.1.6
   2-Oxobutanoate + Hydroxy ethyl Thiamin diphosphate <-> (S)-2-Aceto-2-hydroxybutanoate + Thiamine diphosphate  (cytosol)
   Genes: 765086.3.1838_7.peg or 765086.3.1839_6.peg

14. (S)-2-Aceto-2-hydroxybutanoate isomerase, EC 1.1.1.86, 5.4.99.3
   (S)-2-Aceto-2-hydroxybutanoate <-> (R)-3-Hydroxy-3-methyl-2-oxopentanoate  (cytosol)
   Genes: (WP_002526371.1 or HMPREF9584_RS02805) or (HMPREF9584_RS02805 or WP_002526371.1)

15. (R)-2,3-Dihydroxy-3-methylpentanoate:NADP+ oxidoreductase, EC 1.1.1.86
   (R)-2,3-Dihydroxy-3-methylpentanoate + NADP+ <-> (R)-3-Hydroxy-3-methyl-2-oxopentanoate + H+ + NADPH  (cytosol)
   Genes: (WP_002526371.1 or HMPREF9584_RS02805) or (WP_002526371.1 or HMPREF9584_RS02805)

16. ketol-acid reductoisomerase (2-Acetolactate), EC 1.1.1.86
   (S)-2-Aceto-2-hydroxybutanoate + H+ + NADPH <-> (R)-2,3-Dihydroxy-3-methylpentanoate + NADP+  (cytosol)
   Genes: 765086.3.1837.peg

17. pyruvatethiamin diphosphate acetaldehydetransferase, EC 2.2.1.6
   H+ + Pyruvate + Thiamine diphosphate -> CO2 + Hydroxy ethyl Thiamin diphosphate  (cytosol)
   Genes: (unknown gene and HMPREF9584_RS02795) or HMPREF9584_RS04690 or (HMPREF9584_RS07255 and HMPREF9584_RS07250)

18. 2-Acetolactate pyruvate-lyase (carboxylating), EC 2.2.1.6
   (S)-2-Acetolactate + Thiamine diphosphate <-> Hydroxy ethyl Thiamin diphosphate + Pyruvate  (cytosol)
   Genes: 765086.3.1838_7.peg or 765086.3.1839_6.peg

19. Lipoamide synthase, EC 1.2.4.1
   S-Acetyldihydrolipoamide + Thiamine diphosphate -> Hydroxy ethyl Thiamin diphosphate + lipoamide  (cytosol)
   Genes: HMPREF9584_RS04690 or (HMPREF9584_RS07250 and HMPREF9584_RS07255)

20. 3-isopropylmalate dehydrogenase (EC 1.1.1.85)
   3-Carboxy-2-hydroxy-4-methylpentanoate + NAD+ <-> 3-Carboxy-4-methyl-2-oxopentanoate + H+ + NADH  (cytosol)
   Genes: 765086.3.1835.peg

21. 2-Oxo-4-methyl-3-carboxypentanoate decarboxylation, EC 1.1.1.85
   3-Carboxy-4-methyl-2-oxopentanoate + H+ -> 4-methyl-2-oxopentanoate + CO2  (cytosol)

22. 3-isopropylmalate dehydratase, EC 4.2.1.33
   3-Carboxy-2-hydroxy-4-methylpentanoate <-> 2-Isopropylmaleate + H2O  (cytosol)
   Genes: 765086.3.1826_16.peg or 765086.3.1827_15.peg or 765086.3.1828_15.peg

23. 2-isopropylmalate hydratase, EC 4.2.1.33
   2-Isopropylmaleate + H2O <-> 3-Carboxy-3-hydroxy-4-methylpentanoate  (cytosol)
   Genes: 765086.3.1826_16.peg or 765086.3.1827_15.peg or 765086.3.1828_15.peg

24. ketol-acid reductoisomerase (2,3-dihydroxy-3-methylbutanoate), EC 1.1.1.86
   (R)-2,3-Dihydroxy-3-methylbutanoate + NADP+ <-> (S)-2-Acetolactate + H+ + NADPH  (cytosol)
   Genes: 765086.3.1837.peg

25. (S)-2-Acetolactate isomerase, EC 5.4.99.3, 1.1.1.86
   (S)-2-Acetolactate <-> 2-Oxo-3-hydroxyisovalerate  (cytosol)
   Genes: 765086.3.1837.peg

26. ketol-acid reductoisomerase (2,3-dihydroxy-3-methylbutanoate), EC 1.1.1.86
   (R)-2,3-Dihydroxy-3-methylbutanoate + NADP+ <-> 2-Oxo-3-hydroxyisovalerate + H+ + NADPH  (cytosol)
   Genes: 765086.3.1837.peg

27. Methylmalonyl Coenzyme A Decarboxylase, EC 4.1.1.9
   H+ + (S)-methylmalonyl-CoA(5-) -> CO2 + Propanoyl-CoA  (cytosol)

28. (2R,3S)-2-methylmalyl-CoA hydro-lyase (2-methylfumaryl-CoA-forming)
   L-erythro-3-Methylmalyl-CoA <-> H2O + H+ + Mesaconyl-CoA  (cytosol)
   Genes: WP_002515985.1

29. methylmalonate-semialdehyde dehydrogenase (propanol), EC 1.2.1.27
   CoA + NAD+ + Propanal -> H+ + NADH + Propanoyl-CoA  (cytosol)
   Genes: HMPREF9584_RS01010

30. L-Valine carboxy-lyase
   H+ + L-valine <-> CO2 + Isobutylamine  (cytosol)
   Genes: WP_002526433.1

Genes: WP_002526371.1, HMPREF9584_RS02805, HMPREF9584_RS07245, HMPREF9584_RS06035, 765086.3.1386.peg, 765086.3.1838_7.peg, 765086.3.1839_6.peg, HMPREF9584_RS02795, HMPREF9584_RS04690, HMPREF9584_RS07255, HMPREF9584_RS07250, HMPREF9584_RS07900, 765086.3.1837.peg, HMPREF9584_RS05095, WP_002515532.1, HMPREF9584_RS02405, WP_002526391.1, 765086.3.1833_18.peg, 765086.3.1835.peg, 765086.3.1826_16.peg, 765086.3.1827_15.peg, 765086.3.1828_15.peg, WP_002515985.1, HMPREF9584_RS01010, WP_002526433.1

Subsystem: Valine, leucine, and isoleucine metabolism